recon2 (ImNotaGit/MTA): Eicosanoid metabolism (part 1 of 2)
Organism: Homo sapiens
257 reactions and 93 genes.

reaction | equation | compartment | EC | gene rule | PMID
CBR1: Carbonyl reductase [NADPH] 1 | proton + Nicotinamide adenine dinucleotide phosphate - reduced + 15-dehydro-prostaglandin E1(1-) => Nicotinamide adenine dinucleotide phosphate + prostaglandin E1(1-) | cytosol | 1.1.1.197 | CBR1 | 8740524, 9740676
RE3568C: RE3568 | prostaglandin E1(1-) <=> Water + prostaglandin A1(1-) | cytosol | - | - | 234423
RE3556C: RE3556 | prostaglandin A1(1-) <=> prostaglandin C1(1-) | cytosol | 5.3.3.9 | - | 234423
RE3565C: RE3565 | prostaglandin C1(1-) <=> prostaglandin-b1 | cytosol | 5.3.3.9 | - | 234423
RE3557C: RE3557 | Reduced glutathione + prostaglandin A1(1-) <=> S-(PGA1)-glutathione | cytosol | 2.5.1.18 | - | 9755286
RE3587C: RE3587 | prostaglandin H1 <=> prostaglandin E1(1-) | cytosol | 5.3.99.3 | - | 9115911, 9732298
LTC4CP: Leukotriene C4 carboxypeptidase | Water + leukotriene C4(2-) <=> Glycine + leukotriene F4 | cytosol | 2.3.2.2 | - | 12729612
LTD4DP: Leukotriene D4 dipeptidase | Water + Leukotriene D4 <=> Glycine + leukotriene E4(1-) | cytosol | 2.3.2.2 | - | 11160764, 3001504
GGT6: Gamma-glutamyltransferase | L-glutamate(1-) + leukotriene E4(1-) <=> Water + leukotriene F4 | cytosol | 2.3.2.2 | - | 12729612
RE2360C: RE2360 | Acetyl-CoA + leukotriene E4(1-) <=> proton + Coenzyme A + N-acetyl-leukotriene E4 | cytosol | - | - | 10833489, 9526099, 9755286, 9870464
LTC4Sr: Leukotriene C4 synthase | Reduced glutathione + leukotriene A4(1-) => leukotriene C4(2-) | endoplasmic reticulum | 4.4.1.20 | (LTC4S) or (MGST3) or (LTC4S) or (MGST2) | 11160764
GGT5r: Gamma-glutamyltransferase 5 | Water + leukotriene C4(2-) <=> L-glutamate(1-) + Leukotriene D4 | endoplasmic reticulum | 2.3.2.2 | GGT5 | 18357468, 18357469, 6120203
P4504B1r: cytochrome P450 4B1 | O2 + arachidonate + proton + Nicotinamide adenine dinucleotide phosphate - reduced => Water + Nicotinamide adenine dinucleotide phosphate + 12 hydroxy arachidonic acid | endoplasmic reticulum | 1.14.14.1 | CYP2F1 | 11996015, 15579107, 2574990
P4504F121r: cytochrome p450 4F12/4F2 | O2 + arachidonate + proton + Nicotinamide adenine dinucleotide phosphate - reduced => Water + Nicotinamide adenine dinucleotide phosphate + w-hydroxyl arachidonic acid | endoplasmic reticulum | - | CYP4F12 | 15579107
P4504F122r: cytochrome p450 4F12/4F2 | O2 + proton + Nicotinamide adenine dinucleotide phosphate - reduced + leukotriene B4(1-) => Water + Nicotinamide adenine dinucleotide phosphate + w-hydroxyl leukotriene B4 | endoplasmic reticulum | - | (CYP4F3) or (CYP4F2) or (CYP4F12) | 15145985, 15579107, 8026587, 8486631
P450LTB4r: cytochrome p450 leukotriene B4 | 1.5 O2 + Nicotinamide adenine dinucleotide phosphate - reduced + w-hydroxyl leukotriene B4 => 2 Water + Nicotinamide adenine dinucleotide phosphate + w-carboxy leukotriene B4 | endoplasmic reticulum | - | - | 11160764, 2172735, 3001504
P4504F81r: cytochrome p450 4F8 | O2 + arachidonate + proton + Nicotinamide adenine dinucleotide phosphate - reduced => Water + Nicotinamide adenine dinucleotide phosphate + 18 hydroxy arachidonic acid | endoplasmic reticulum | - | CYP4F8 | 10405341, 15579107
PGSr: Prostaglandin G/H synthase | 2 O2 + arachidonate + proton + Nicotinamide adenine dinucleotide phosphate - reduced => Water + Nicotinamide adenine dinucleotide phosphate + prostaglandin H2(1-) | endoplasmic reticulum | 1.14.99.1 | (PTGS2) or (PTGS1) | 14511332, 1907252
PGDIr: Prostaglandin-H2 D-isomerase [Precursor] | prostaglandin H2(1-) <=> prostaglandin D2(1-) | endoplasmic reticulum | 5.3.99.2 | (PTGDS) or (HPGDS) | 9065498, 9353279
RE2079R: RE2079 | prostaglandin D2(1-) <=> Water + Prostaglandin J2 | endoplasmic reticulum | - | - | 10200320, 11786541, 8521498, 9755286
RE3421R: RE3421 | Prostaglandin J2 <=> delta12-Prostaglandin J2 | endoplasmic reticulum | - | - | 11786541, 8521498
RE3524R: RE3524 | prostaglandin D2(1-) <=> Water + delta12-Prostaglandin J2 | endoplasmic reticulum | - | - | 9755286
RE3534R: RE3534 | Reduced glutathione + delta12-Prostaglandin J2 <=> S-(9-deoxy-delta9,12-PGD2)-glutathione | endoplasmic reticulum | 2.5.1.18 | (MGST3) or (MGST2) or (MGST1) | 9755286
RE3533R: RE3533 | Reduced glutathione + Prostaglandin J2 <=> S-(PGJ2)-glutathione | endoplasmic reticulum | 2.5.1.18 | (MGST3) or (MGST2) or (MGST1) | 9755286
RE3535R: RE3535 | 2 proton + prostaglandin D2(1-) <=> Water + 9-deoxy-delta12-PGD2 | endoplasmic reticulum | - | - | 9755286
RE3532R: RE3532 | Reduced glutathione + 9-deoxy-delta12-PGD2 <=> S-(9-deoxy-delta12-PGD2)-glutathione | endoplasmic reticulum | 2.5.1.18 | (MGST3) or (MGST2) or (MGST1) | 9755286
PGESr: Prostaglandin E synthase | prostaglandin H2(1-) <=> prostaglandin E2(1-) | endoplasmic reticulum | 5.3.99.3 | (PTGES2) or (PTGES2) or (PTGES) or (PTGES2) or (PTGES) or (PTGES2) | 11847219
PGISr: Prostaglandin I2 synthase | prostaglandin H2(1-) <=> prostaglandin I2(1-) | endoplasmic reticulum | 5.3.99.4 | PTGIS | 2120373, 2491846
RE2958C: RE2958 | Water + prostaglandin I2(1-) <=> 6-oxo-prostaglandin F1alpha | endoplasmic reticulum | - | - | 10534257
TXASr: Thromboxane-A synthase | prostaglandin H2(1-) => thromboxane A2(1-) | endoplasmic reticulum | 5.3.99.5 | TBXAS1 | 10903770, 2491846, 7811713
RE3477C: RE3477 | Water [endoplasmic reticulum] + thromboxane A2(1-) [endoplasmic reticulum] <=> Hydrogen [cytosol] + 11-dehydrothromboxane B2 [cytosol] | several | - | - | 3461463, 3755252
RE1978C: RE1978 | Water + Anandamide <=> arachidonate + Ethanolamine | cytosol | - | - | 11585048, 12023533, 12060782
ALOX12: Arachidonate 12-lipoxygenase | O2 + arachidonate => 12-Hydroperoxyeicosa-5,8,10,14-tetraenoate | cytosol | 1.13.11.31 | ALOX12 | 2217179, 2377602
ALOX12R: Arachidonate 12-lipoxygenase R | O2 + arachidonate => 12R-Hydroperoxyeicosatetraenoate | cytosol | 1.13.11.31 | ALOX12B | 9618483
ALOX15: Arachidonate 15-lipoxygenase | O2 + arachidonate => 15(S)-HPETE(1-) | cytosol | 1.13.11.33 | (ALOX15B) or (ALOX15) | 11839751
ALOX5: Arachidonate 5-lipoxygenase | O2 + arachidonate => 5(S)-HPETE(1-) | cytosol | 1.13.11.34 | ALOX5 | 2829172
ALOX52: Arachidonate 5-lipoxygenase | 5(S)-HPETE(1-) => Water + leukotriene A4(1-) | cytosol | 1.13.11.34 | ALOX5 | 11160764, 2829172
LTA4H: Leukotriene A-4 hydrolase | Water + leukotriene A4(1-) => leukotriene B4(1-) | cytosol | 3.3.2.6 | LTA4H | 7918238
RE3010C: RE3010 | Nicotinamide adenine dinucleotide + leukotriene B4(1-) <=> proton + Nicotinamide adenine dinucleotide - reduced + 12-oxo-leukotriene B4 | cytosol | 1.1.1.184 | (CBR3) or (CBR1) | 11368003, 9799565, 9862787
RE1818C: RE1818 | Reduced glutathione + 12-oxo-leukotriene B4 <=> 12-oxo-c-LTB3 | cytosol | 2.5.1.18 | - | 8244977
RE1819C: RE1819 | proton + Nicotinamide adenine dinucleotide phosphate - reduced + 12-oxo-c-LTB3 <=> Nicotinamide adenine dinucleotide phosphate + 10,11-dihydro-12R-hydroxy-leukotriene C4 | cytosol | 1.1.1.184 | (CBR3) or (CBR1) | 8244977
RE3018C: RE3018 | O2 + proton + Nicotinamide adenine dinucleotide phosphate - reduced + 12-oxo-leukotriene B4 => Water + Nicotinamide adenine dinucleotide phosphate + 12-oxo-20-hydroxy-leukotriene B4 | cytosol | 1.14.13.30 | - | 11368003, 9799565, 9862787
RE3019C: RE3019 | O2 + proton + Nicotinamide adenine dinucleotide phosphate - reduced + 12-oxo-20-hydroxy-leukotriene B4 => Water + Nicotinamide adenine dinucleotide phosphate + 12-oxo-20-dihydroxy-leukotriene B4 | cytosol | 1.14.13.30 | - | 11368003, 9799565, 9862787
RE3020C: RE3020 | O2 + proton + Nicotinamide adenine dinucleotide phosphate - reduced + 12-oxo-20-dihydroxy-leukotriene B4 => Water + Nicotinamide adenine dinucleotide phosphate + 12-oxo-20-trihydroxy-leukotriene B4 | cytosol | 1.14.13.30 | - | 11368003, 9799565, 9862787
RE3022C: RE3022 | 12-oxo-20-trihydroxy-leukotriene B4 <=> Water + proton + 12-oxo-20-carboxy-leukotriene B4 | cytosol | - | - | 11368003, 9799565, 9862787
RE3596C: RE3596 | proton + Nicotinamide adenine dinucleotide phosphate - reduced + 12-oxo-20-carboxy-leukotriene B4 <=> Nicotinamide adenine dinucleotide phosphate + 12-oxo-10,11-dihydro-20-COOH-LTB4 | cytosol | 1.1.1.184 | (CBR3) or (CBR1) | 8244977, 9862787
RE3021C: RE3021 | 12-oxo-20-dihydroxy-leukotriene B4 <=> Water + 12,20-dioxo-leukotriene B4 | cytosol | - | - | 11368003, 9799565, 9862787
RE3430C: RE3430 | proton + Nicotinamide adenine dinucleotide - reduced + 12-oxo-leukotriene B4 <=> Nicotinamide adenine dinucleotide + 10,11-dihydro-12-oxo-LTB4 | cytosol | - | CBR1 | 8244977, 9862787
RE3432C: RE3432 | proton + Nicotinamide adenine dinucleotide phosphate - reduced + 10,11-dihydro-12-oxo-LTB4 <=> Nicotinamide adenine dinucleotide phosphate + 10,11-dihydro-leukotriene B4 | cytosol | 1.1.1.184 | (CBR3) or (CBR1) | 8244977, 9862787
RE3431C: RE3431 | 10,11-dihydro-leukotriene B4 <=> 10,11-dihydro-12-epi-leukotriene B4 | cytosol | - | - | 8244977, 9862787
RE3434C: RE3434 | O2 + proton + Nicotinamide adenine dinucleotide phosphate - reduced + 10,11-dihydro-12-epi-leukotriene B4 => Water + Nicotinamide adenine dinucleotide phosphate + 20-OH-10,11-dihydro-leukotriene B4 | cytosol | 1.14.13.30 | - | 8244977, 9862787
RE3436C: RE3436 | O2 + proton + Nicotinamide adenine dinucleotide phosphate - reduced + 20-OH-10,11-dihydro-leukotriene B4 => Water + Nicotinamide adenine dinucleotide phosphate + 10,11-dihydro-20-dihydroxy-LTB4 | cytosol | 1.14.13.30 | - | 8244977, 9862787
RE3435C: RE3435 | O2 + proton + Nicotinamide adenine dinucleotide phosphate - reduced + 10,11-dihydro-20-dihydroxy-LTB4 => Water + Nicotinamide adenine dinucleotide phosphate + 10,11-dihydro-20-trihydroxy-leukotriene B4 | cytosol | 1.14.13.30 | - | 8244977, 9862787
RE3437C: RE3437 | 10,11-dihydro-20-trihydroxy-leukotriene B4 <=> Water + proton + 20-COOH-10,11-dihydro-LTB4 | cytosol | - | - | 8244977, 9862787
RE3597C: RE3597 | proton + Nicotinamide adenine dinucleotide phosphate - reduced + 20-carboxy-leukotriene-B4 <=> Nicotinamide adenine dinucleotide phosphate + 20-COOH-10,11-dihydro-LTB4 | cytosol | 1.1.1.184 | (CBR3) or (CBR1) | 8847485, 9862787
RE3446C: RE3446 | ATP + Coenzyme A + 10,11-dihydro-leukotriene B4 <=> AMP + Diphosphate + 10,11-dihydro-LTB4-CoA | cytosol | 6.2.1.3 | ACSL6 | 9784915
PGS: Prostaglandin G/H synthase | 2 O2 + proton + Nicotinamide adenine dinucleotide phosphate - reduced + arachidonate => Water + Nicotinamide adenine dinucleotide phosphate + prostaglandin H2(1-) | cytosol | 1.14.99.1 | (PTGS2) or (PTGS1) | 14511332, 1907252
PGDI: Prostaglandin-H2 D-isomerase [Precursor] | prostaglandin H2(1-) <=> prostaglandin D2(1-) | cytosol | 5.3.99.2 | (PTGDS) or (HPGDS) | 9065498, 9353279
RE3422C: RE3422 | prostaglandin D2(1-) <=> Water + 15-deoxy-PGD2 | cytosol | - | - | 11786541, 8521498
RE1077C: RE1077 | prostaglandin H2(1-) <=> proton + malonic dialdehyde + 12S-HHT | cytosol | 5.3.99.5 | - | 11097184, 6440597, 6812567
RE2799C: RE2799 | Nicotinamide adenine dinucleotide phosphate + prostaglandin F2alpha(1-) <=> proton + Nicotinamide adenine dinucleotide phosphate - reduced + prostaglandin H2(1-) | cytosol | 1.1.1.188 | - | 12543809, 7948008
RE3449C: RE3449 | 5 proton + 3 arachidonate + 5 superoxide <=> 4 Water + 3 9-peroxy-5Z,7E,11Z,14Z-eicosatetraenoate | cytosol | - | - | 2123555
RE3451C: RE3451 | O2 + L-ascorbate + 9-peroxy-5Z,7E,11Z,14Z-eicosatetraenoate => monodehydroascorbate(1-) + 9,11-cycloperoxy-5-hydroperoxy-6E,14Z-eicosadienoate | cytosol | - | - | 2123555
RE3450C: RE3450 | 2 L-ascorbate + 9,11-cycloperoxy-5-hydroperoxy-6E,14Z-eicosadienoate => Water + 2 dehydroascorbide(1-) + 5,9,11-trihydroxyprosta-6E,14Z-dien-1-oate | cytosol | - | - | 2123555 Closed in the default model.
RE3452C: RE3452 | 5 proton + 3 arachidonate + 5 superoxide <=> 4 Water + 3 12-peroxy-5Z,8Z,10E,14Z-eicosatetraenoate | cytosol | - | - | 2123555
RE3454C: RE3454 | O2 + L-ascorbate + 12-peroxy-5Z,8Z,10E,14Z-eicosatetraenoate => monodehydroascorbate(1-) + 11,15-cyclo-12,14-cycloperoxy-8-hydroperoxy-5Z,9E-eicosadienoic | cytosol | - | - | 2123555
RE3453C: RE3453 | 4 proton + 11,15-cyclo-12,14-cycloperoxy-8-hydroperoxy-5Z,9E-eicosadienoic <=> Water + 11,15-cyclo-8,12,14-trihydroxy-(5Z,9E)-eicosadienoic acid | cytosol | - | - | 2123555
RE3455C: RE3455 | 5 O2 + 4 arachidonate => 2 Water + 4 8-peroxy-5Z,9E,11Z,14Z-eicosatetraenoate | cytosol | - | - | 2123555
RE3457C: RE3457 | O2 + L-ascorbate + 8-peroxy-5Z,9E,11Z,14Z-eicosatetraenoate => monodehydroascorbate(1-) + 5,9-cyclo-6,8-cycloperoxy-12-hydroperoxy-(10E,14Z)-eicosadienoic acid | cytosol | - | - | 2123555
RE3456C: RE3456 | 2 L-ascorbate + 5,9-cyclo-6,8-cycloperoxy-12-hydroperoxy-(10E,14Z)-eicosadienoic acid => Water + 2 dehydroascorbide(1-) + 5,9-cyclo-6,8,12-trihydroxy-(10E,14Z)-eicosadienoic acid | cytosol | - | - | 2123555 Closed in the default model.
RE3458C: RE3458 | 5 proton + 3 arachidonate + 5 superoxide <=> 4 Water + 3 11-peroxy-5Z,8Z,12E,14Z-eicosatetraenoate | cytosol | - | - | 2123555
RE3460C: RE3460 | O2 + L-ascorbate + 11-peroxy-5Z,8Z,12E,14Z-eicosatetraenoate => monodehydroascorbate(1-) + 9,11-cycloperoxy-15-hydroperoxy-5Z,13E-eicosadienoate | cytosol | - | - | 2123555
RE3459C: RE3459 | 4 proton + 9,11-cycloperoxy-15-hydroperoxy-5Z,13E-eicosadienoate <=> Water + 9,11,15-trihydroxyprosta-5Z,13E-dien-1-oate | cytosol | - | - | 2123555
RE2051C: RE2051 | Water + 1-lyso-2-arachidonoyl-phosphatidate <=> hydrogenphosphate + 2-Arachidonoylglycerol | cytosol | 3.1.3.4 | (PLPP1) or (PLPP3) | 11641243
RE2050C: RE2050 | O2 + 2-Arachidonoylglycerol => 12-hydroperoxyeicosatetraenoate glyceryl ester | cytosol | 1.14.99.1 | - | 12244105
RE2051G: RE2051 | Water + 1-lyso-2-arachidonoyl-phosphatidate <=> hydrogenphosphate + 2-Arachidonoylglycerol | Golgi apparatus | 3.1.3.4 | PLPP3 | 11641243
RE2051R: RE2051 | Water + 1-lyso-2-arachidonoyl-phosphatidate <=> hydrogenphosphate + 2-Arachidonoylglycerol | endoplasmic reticulum | 3.1.3.4 | PLPP3 | 11641243
RE2050R: RE2050 | O2 + 2-Arachidonoylglycerol => 12-hydroperoxyeicosatetraenoate glyceryl ester | endoplasmic reticulum | 1.14.99.1 | (PTGS1) or (PTGS2) | 12244105
RE2067C: RE2067 | Water + Prostaglandin PGE2 1-glyceryl ester <=> proton + prostaglandin E2(1-) + Glycerol | cytosol | - | - | 11447235
RE2068C: RE2068 | Water + Prostaglandin PGE2 3-glyceryl ester <=> proton + prostaglandin E2(1-) + Glycerol | cytosol | - | - | 11447235
CBR2: Carbonyl reductase [NADPH] 1 | proton + Nicotinamide adenine dinucleotide phosphate - reduced + prostaglandin E2(1-) => Nicotinamide adenine dinucleotide phosphate + prostaglandin F2alpha(1-) | cytosol | 1.1.1.197 | CBR1 | 8740524, 9740676
RE2069C: RE2069 | prostaglandin E2(1-) <=> Water + prostaglandin-b2 | cytosol | - | - | 11447235
RE3567C: RE3567 | prostaglandin-c2 <=> prostaglandin-b2 | cytosol | 5.3.3.9 | - | 234423
RE2070C: RE2070 | Prostaglandin PGE2 glyceryl ester <=> Water + Prostaglandin PGB2 glyceryl ester | cytosol | - | - | 11447235
RE2078M: RE2078 | prostaglandin E2(1-) <=> Water + Prostaglandin A2 | mitochondrion | - | - | 10200320, 234423
RE3554M: RE3554 | Reduced glutathione + Prostaglandin A2 <=> S-(PGA2)-glutathione | mitochondrion | 2.5.1.18 | (GSTZ1) or (MGST1) or (GSTK1) | 9755286
RE2080C: RE2080 | Prostaglandin J2 <=> Water + 15-deoxy-prostaglandin J2 | cytosol | - | - | 10200320, 11786541, 8521498
RE3423C: RE3423 | delta12-Prostaglandin J2 <=> Water + 15-deoxy-prostaglandin J2 | cytosol | - | - | 11786541, 8521498
RE2360N: RE2360 | Acetyl-CoA + leukotriene E4(1-) <=> Coenzyme A + proton + N-acetyl-leukotriene E4 | nucleus | - | NAA10 | 10833489, 9526099, 9755286, 9870464
RE3010M: RE3010 | Nicotinamide adenine dinucleotide + leukotriene B4(1-) <=> proton + Nicotinamide adenine dinucleotide - reduced + 12-oxo-leukotriene B4 | mitochondrion | 1.1.1.184 | DHRS4 | 11368003, 9799565, 9862787
RE1818M: RE1818 | Reduced glutathione + 12-oxo-leukotriene B4 <=> 12-oxo-c-LTB3 | mitochondrion | 2.5.1.18 | (GSTZ1) or (MGST1) or (GSTK1) | 8244977
RE1819M: RE1819 | proton + Nicotinamide adenine dinucleotide phosphate - reduced + 12-oxo-c-LTB3 <=> Nicotinamide adenine dinucleotide phosphate + 10,11-dihydro-12R-hydroxy-leukotriene C4 | mitochondrion | 1.1.1.184 | DHRS4 | 8244977
RE3430M: RE3430 | proton + Nicotinamide adenine dinucleotide - reduced + 12-oxo-leukotriene B4 <=> Nicotinamide adenine dinucleotide + 10,11-dihydro-12-oxo-LTB4 | mitochondrion | - | - | 8244977, 9862787
RE3432M: RE3432 | proton + Nicotinamide adenine dinucleotide phosphate - reduced + 10,11-dihydro-12-oxo-LTB4 <=> Nicotinamide adenine dinucleotide phosphate + 10,11-dihydro-12-epi-leukotriene B4 | mitochondrion | 1.1.1.184 | DHRS4 | 8244977, 9862787
RE3446M: RE3446 | Coenzyme A + ATP + 10,11-dihydro-12-epi-leukotriene B4 <=> AMP + Diphosphate + 10,11-dihydro-LTB4-CoA | mitochondrion | 6.2.1.3 | (ACSL4) or (ACSL3) or (ACSL1) or (ACSL5) or (ACSL6) | 9784915
RE3445M: RE3445 | O2 + 10,11-dihydro-LTB4-CoA => Hydrogen peroxide + 5(S),12(R)-dihydroxy-eicosa-2,8-trans-6,14-cis-tetraenoyl-CoA | mitochondrion | 1.3.3.6 | ACOX1 | 11368003, 9862787
RE3447M: RE3447 | Water + 5(S),12(R)-dihydroxy-eicosa-2,8-trans-6,14-cis-tetraenoyl-CoA <=> 3(S),5(S),12(R)-trihydroxy-eicosa-8-trans-6,14-cis-trienoyl-CoA | mitochondrion | 4.2.1.17 | (ECHS1) or (HADHA) or (EHHADH) or (HADHB) | 11368003, 9862787
RE3448M: RE3448 | Nicotinamide adenine dinucleotide + 3(S),5(S),12(R)-trihydroxy-eicosa-8-trans-6,14-cis-trienoyl-CoA <=> proton + Nicotinamide adenine dinucleotide - reduced + 3-oxo-5(S),12(R)-dihydroxy-eicosa-8-trans-6,14-cis-trienoyl-CoA | mitochondrion | 1.1.1.35 | (HSD17B4) or (EHHADH) or (HADH) or (HSD17B10) | 11368003, 9862787
RE3443M: RE3443 | Coenzyme A + 3-oxo-5(S),12(R)-dihydroxy-eicosa-8-trans-6,14-cis-trienoyl-CoA <=> Acetyl-CoA + 3(S),10(R)-OH-octadeca-6-trans-4,12-cis-trienoyl-CoA | mitochondrion | 2.3.1.16 | (ACAA2) or (HADHB) or (HADHA) | 11368003, 9862787
RE3444M: RE3444 | Water + 3(S),10(R)-OH-octadeca-6-trans-4,12-cis-trienoyl-CoA <=> proton + Coenzyme A + 3(S),10(R)-OH-octadeca-6-trans-4,12-cis-trienoate | mitochondrion | 3.1.2.2 | (ACOT2) or (ACOT7) | 11673457
RE3336M: RE3336 | Coenzyme A + 3,5-dioxo-12(R)-hydroxy-eicosa-8E,10E,14Z-trienoyl-CoA <=> Acetyl-CoA + 3-oxo-10(R)-hydroxy-octadeca-6E,8E,12Z-trienoyl-CoA | mitochondrion | 2.3.1.16 | (ACAA2) or (HADHB) or (HADHA) | 7649996
RE3339M: RE3339 | Water + 3-oxo-10(R)-hydroxy-octadeca-6E,8E,12Z-trienoyl-CoA <=> proton + Coenzyme A + 3-oxo-10(R)-hydroxy-octadeca-6E,8E,12Z-trienoate | mitochondrion | 3.1.2.2 | (ACOT2) or (ACOT7) | 11673457
RE3342M: RE3342 | Coenzyme A + 3,5-dioxo-12(S)-hydroxy-eicosa-8E,10E,14Z-trienoyl-CoA <=> Acetyl-CoA + 3-oxo-10(S)-hydroxy-octadeca-6E,8E,12Z-trienoyl-CoA | mitochondrion | 2.3.1.16 | (ACAA2) or (HADHB) or (HADHA) | 7649996
RE3343M: RE3343 | Water + 3-oxo-10(S)-hydroxy-octadeca-6E,8E,12Z-trienoyl-CoA <=> proton + Coenzyme A + 3-oxo-10(S)-hydroxy-octadeca-6E,8E,12Z-trienoate | mitochondrion | 3.1.2.2 | (ACOT2) or (ACOT7) | 11673457
RE3559M: RE3559 | Coenzyme A + 18,20-dioxo-20-CoA-leukotriene B4 <=> Acetyl-CoA + 18-CoA-18-oxo-dinorleukotriene B4 | mitochondrion | 2.3.1.16 | (ACAA2) or (HADHB) or (HADHA) | 12054595
RE3560M: RE3560 | Water + 18-CoA-18-oxo-dinorleukotriene B4 <=> proton + Coenzyme A + omega-carboxy-trinor-leukotriene B4 | mitochondrion | 3.1.2.2 | (ACOT2) or (ACOT7) | 11673457
RE3010R: RE3010 | Nicotinamide adenine dinucleotide + leukotriene B4(1-) <=> proton + Nicotinamide adenine dinucleotide - reduced + 12-oxo-leukotriene B4 | endoplasmic reticulum | 1.1.1.184 | - | 11368003, 9799565, 9862787
RE1818R: RE1818 | Reduced glutathione + 12-oxo-leukotriene B4 <=> 12-oxo-c-LTB3 | endoplasmic reticulum | 2.5.1.18 | (MGST3) or (MGST2) or (MGST1) | 8244977
RE3018R: RE3018 | O2 + proton + Nicotinamide adenine dinucleotide phosphate - reduced + 12-oxo-leukotriene B4 => Water + Nicotinamide adenine dinucleotide phosphate + 12-oxo-20-hydroxy-leukotriene B4 | endoplasmic reticulum | 1.14.13.30 | (CYP4F2) or (CYP4F3) or (CYP4F22) | 11368003, 9799565, 9862787
RE3019R: RE3019 | O2 + proton + Nicotinamide adenine dinucleotide phosphate - reduced + 12-oxo-20-hydroxy-leukotriene B4 => Water + Nicotinamide adenine dinucleotide phosphate + 12-oxo-20-dihydroxy-leukotriene B4 | endoplasmic reticulum | 1.14.13.30 | (CYP4F2) or (CYP4F3) or (CYP4F22) | 11368003, 9799565, 9862787
RE3020R: RE3020 | O2 + proton + Nicotinamide adenine dinucleotide phosphate - reduced + 12-oxo-20-dihydroxy-leukotriene B4 => Water + Nicotinamide adenine dinucleotide phosphate + 12-oxo-20-trihydroxy-leukotriene B4 | endoplasmic reticulum | 1.14.13.30 | (CYP4F2) or (CYP4F3) or (CYP4F22) | 11368003, 9799565, 9862787
RE3010X: RE3010 | Nicotinamide adenine dinucleotide + leukotriene B4(1-) <=> proton + Nicotinamide adenine dinucleotide - reduced + 12-oxo-leukotriene B4 | peroxisome | 1.1.1.184 | DHRS4 | 11368003, 9799565, 9862787
RE1818X: RE1818 | Reduced glutathione + 12-oxo-leukotriene B4 <=> 12-oxo-c-LTB3 | peroxisome | 2.5.1.18 | GSTK1 | 8244977
RE1819X: RE1819 | proton + Nicotinamide adenine dinucleotide phosphate - reduced + 12-oxo-c-LTB3 <=> Nicotinamide adenine dinucleotide phosphate + 10,11-dihydro-12R-hydroxy-leukotriene C4 | peroxisome | 1.1.1.184 | DHRS4 | 8244977
RE3430X: RE3430 | proton + Nicotinamide adenine dinucleotide - reduced + 12-oxo-leukotriene B4 <=> Nicotinamide adenine dinucleotide + 10,11-dihydro-12-oxo-LTB4 | peroxisome | - | - | 8244977, 9862787
RE3432X: RE3432 | proton + Nicotinamide adenine dinucleotide phosphate - reduced + 10,11-dihydro-12-oxo-LTB4 <=> Nicotinamide adenine dinucleotide phosphate + 10,11-dihydro-12-epi-leukotriene B4 | peroxisome | 1.1.1.184 | DHRS4 | 8244977, 9862787
RE3446X: RE3446 | Coenzyme A + ATP + 10,11-dihydro-12-epi-leukotriene B4 <=> AMP + Diphosphate + 10,11-dihydro-LTB4-CoA | peroxisome | 6.2.1.3 | (SLC27A2) or (ACSL4) or (ACSL3) or (ACSL1) or (ACSL5) or (ACSL6) | 9784915
RE3445X: RE3445 | O2 + 10,11-dihydro-LTB4-CoA => Hydrogen peroxide + 5(S),12(R)-dihydroxy-eicosa-2,8-trans-6,14-cis-tetraenoyl-CoA | peroxisome | 1.3.3.6 | (ACOX3) or (ACAA1) or (ACOX2) or (ACOX1) | 11368003, 9862787
RE3447X: RE3447 | Water + 5(S),12(R)-dihydroxy-eicosa-2,8-trans-6,14-cis-tetraenoyl-CoA <=> 3(S),5(S),12(R)-trihydroxy-eicosa-8-trans-6,14-cis-trienoyl-CoA | peroxisome | 4.2.1.17 | EHHADH | 11368003, 9862787
RE3448X: RE3448 | Nicotinamide adenine dinucleotide + 3(S),5(S),12(R)-trihydroxy-eicosa-8-trans-6,14-cis-trienoyl-CoA <=> proton + Nicotinamide adenine dinucleotide - reduced + 3-oxo-5(S),12(R)-dihydroxy-eicosa-8-trans-6,14-cis-trienoyl-CoA | peroxisome | 1.1.1.35 | (HSD17B4) or (EHHADH) | 11368003, 9862787
RE3443X: RE3443 | Coenzyme A + 3-oxo-5(S),12(R)-dihydroxy-eicosa-8-trans-6,14-cis-trienoyl-CoA <=> Acetyl-CoA + 3(S),10(R)-OH-octadeca-6-trans-4,12-cis-trienoyl-CoA | peroxisome | 2.3.1.16 | ACAA1 | 11368003, 9862787
RE3444X: RE3444 | Water + 3(S),10(R)-OH-octadeca-6-trans-4,12-cis-trienoyl-CoA <=> proton + Coenzyme A + 3(S),10(R)-OH-octadeca-6-trans-4,12-cis-trienoate | peroxisome | 3.1.2.2 | (ACOT8) or (ACOT4) or (BAAT) | 11673457
RE3336X: RE3336 | Coenzyme A + 3,5-dioxo-12(R)-hydroxy-eicosa-8E,10E,14Z-trienoyl-CoA <=> Acetyl-CoA + 3-oxo-10(R)-hydroxy-octadeca-6E,8E,12Z-trienoyl-CoA | peroxisome | 2.3.1.16 | ACAA1 | 7649996
RE3339X: RE3339 | Water + 3-oxo-10(R)-hydroxy-octadeca-6E,8E,12Z-trienoyl-CoA <=> proton + Coenzyme A + 3-oxo-10(R)-hydroxy-octadeca-6E,8E,12Z-trienoate | peroxisome | 3.1.2.2 | (ACOT8) or (ACOT4) or (BAAT) | 11673457
RE3342X: RE3342 | Coenzyme A + 3,5-dioxo-12(S)-hydroxy-eicosa-8E,10E,14Z-trienoyl-CoA <=> Acetyl-CoA + 3-oxo-10(S)-hydroxy-octadeca-6E,8E,12Z-trienoyl-CoA | peroxisome | 2.3.1.16 | ACAA1 | 7649996
RE3343X: RE3343 | Water + 3-oxo-10(S)-hydroxy-octadeca-6E,8E,12Z-trienoyl-CoA <=> proton + Coenzyme A + 3-oxo-10(S)-hydroxy-octadeca-6E,8E,12Z-trienoate | peroxisome | 3.1.2.2 | (ACOT8) or (ACOT4) or (BAAT) | 11673457
RE3559X: RE3559 | Coenzyme A + 18,20-dioxo-20-CoA-leukotriene B4 <=> Acetyl-CoA + 18-CoA-18-oxo-dinorleukotriene B4 | peroxisome | 2.3.1.16 | ACAA1 | 12054595
RE3560X: RE3560 | Water + 18-CoA-18-oxo-dinorleukotriene B4 <=> proton + Coenzyme A + omega-carboxy-trinor-leukotriene B4 | peroxisome | 3.1.2.2 | (ACOT8) or (ACOT4) or (BAAT) | 11673457
RE3575X: RE3575 | Coenzyme A + CoA-20-COOH-18-oxo-LTE4 <=> Acetyl-CoA + CoA-omega-COOH-dinor-LTE4 | peroxisome | 2.3.1.16 | ACAA1 | 12054595
RE3574X: RE3574 | Water + CoA-omega-COOH-dinor-LTE4 <=> proton + Coenzyme A + 18-carboxy-dinor-LTE4 | peroxisome | 3.1.2.2 | (ACOT8) or (ACOT4) or (BAAT) | 11673457
RE3580X: RE3580 | O2 + CoA-omega-COOH-dinor-LTE4 => Hydrogen peroxide + CoA-18-COOH-16E-dinor-LTE5 | peroxisome | 1.3.3.6 | (ACOX3) or (ACAA1) or (ACOX2) or (ACOX1) | 12054595
RE3581X: RE3581 | proton + Nicotinamide adenine dinucleotide phosphate - reduced + CoA-18-COOH-16E-dinor-LTE5 <=> Nicotinamide adenine dinucleotide phosphate + CoA-18-COOH-15E-dinor-LTE4 | peroxisome | 1.3.1.34 | DECR2 | 12054595